C5-branched dibasic acid metabolism in Saccharomyces cerevisiae S288C
Subsystem of The Consensus Genome-Scale Metabolic Model of Yeast (hongzhonglu/digital_cell_course), a genome-scale metabolic model of Saccharomyces cerevisiae S288C. It holds 4 reactions and 3 genes.

- ATP + CoA + itaconate <-> ADP + itaconyl-CoA + phosphate in the mitochondrion. itaconate-CoA ligase (ADP-forming) (EC 6.2.1.5), encoded by LSC2 [YGR244C] and LSC1 [YOR142W]. PMID 9874242.
- cis-aconitate <-> trans-aconitate in the mitochondrion. spontaneous cis-aconitate(3-) to trans-aconitate, no gene assigned. PMID 11329290.
- cis-aconitate <-> trans-aconitate in the cytoplasm. spontaneous cis-aconitate(3-) to trans-aconitate, no gene assigned. PMID 11329290.
- 4-hydroxy-4-methyl-2-oxoglutarate <-> 2 pyruvate in the cytoplasm. 4-hydroxy-4-methyl-2-oxoglutarate pyruvate-lyase (pyruvate-forming) (EC 4.1.3.17, 4.1.1.3), encoded by YER010C. added after new annotation (PR #142)